AGORA 1.03 Clostridium sordellii ATCC 9714: Reactions with no subsystem
Organism: Clostridium sordellii ATCC 9714
9 reactions and 20 genes.

- ADP [cytosol] + 4 H+ [extracellular space] + phosphate [cytosol] => ATP [cytosol] + H2O [cytosol] + 3 H+ [cytosol]. ATP synthase (four protons for one ATP), encoded by (g.209151.CDS.4930 or g.209151.CDS.5052) and g.209151.CDS.5234 and g.209151.CDS.5406 and (g.209151.CDS.4996 or g.209151.CDS.5757) and (g.209151.CDS.5605 or g.209151.CDS.4944 or g.209151.CDS.5358) and g.209151.CDS.5107 and g.209151.CDS.5172 and g.209151.CDS.4968 and (g.209151.CDS.5636 or g.209151.CDS.5470).
- 2 H+ [cytosol] + 0.5 O2 [cytosol] + Ubiquinol-8 [cytosol] => H2O [cytosol] + 2 H+ [extracellular space] + Ubiquinone-8 [cytosol]. cytochrome oxidase bd (ubiquinol-8: 2 protons), encoded by unknown genes and (g.209151.CDS.4771 or g.209151.CDS.4603).
- Reduced ferredoxin => Oxidized ferredoxin + Hydrogen in the cytosol. hydrogen:ferredoxin oxidoreductase, no gene assigned.
- H+ + Menaquinone 8 + NADH => Menaquinol 8 + NAD+ in the cytosol. NADH dehydrogenase (menaquinone-8 & 0 protons), encoded by g.209151.CDS.4822 or g.209151.CDS.3537 or g.209151.CDS.3836.
- H+ + NADH + Ubiquinone-8 => NAD+ + Ubiquinol-8 in the cytosol. NADH dehydrogenase (ubiquinone-8 ), encoded by g.209151.CDS.3836 or g.209151.CDS.3537 or g.209151.CDS.4822.
- 2-Demethylmenaquinone 8 + H+ + NADH => 2-Demethylmenaquinol 8 + NAD+ in the cytosol. NADH dehydrogenase (demethylmenaquinone-8 & 0 protons), encoded by g.209151.CDS.3836 or g.209151.CDS.3537 or g.209151.CDS.4822.
- 5 H+ + 3 NADH + Nitrite => 2 H2O + 3 NAD+ + Ammonium in the cytosol. nitrite Reductase (NADH) (EC 1.7.1.15, 1.7.1.4), encoded by g.209151.CDS.2918.
- 5 H+ + 3 NADPH + Nitrite => 2 H2O + 3 NADP+ + Ammonium in the cytosol. Nitrite reductase (NADP) (EC 1.7.1.4), encoded by g.209151.CDS.2918.
- 0.0079397 10-Formyltetrahydrofolate + 0.0079397 2-Demethylmenaquinone 8 + 0.0079397 5-Methyltetrahydrofolate + 0.0079397 acyl carrier protein + 0.0018061 Peptidoglycan polymer (n subunits) + 0.0079397 Adenosylcobalamin + 0.0018061 Anteisoheptadecanoyllipoteichoic acid (n=24), linked, unsubstituted + 0.0018061 Anteisoheptadecanoyllipoteichoic acid (n=24), linked, N-acetyl-D-glucosamine + 0.0018061 Anteisoheptadecanoyllipoteichoic acid (n=24), linked, D-alanine substituted + 0.0018061 Anteisoheptadecanoyllipoteichoic acid (n=24), linked, glucose substituted + 0.26756 L-alanine + 0.0079397 S-Adenosyl-L-methionine + 0.1934 L-argininium(1+) + 0.14833 L-asparagine + 0.14833 L-aspartate(1-) + 41.2914 ATP + 0.0079397 calcium(2+) + 0.0079397 Chloride + 0.0085871 cardiolipin (tetraoctadecanoyl, n-C18:0) + 0.0085871 cardiolipin (14-methyl-hexadecanoyl, anteiso-C17) + 0.0085871 cardiolipin (15-methyl-hexadecanoyl, iso-C17) + 0.0079397 CoA + 0.0079397 Co2+ + 0.026124 CTP + 0.0079397 Cu2+ + 0.056954 L-cysteine + 0.019517 dATP + 0.0073627 dCTP + 0.0073627 dGTP + DNA replication + 0.019517 dTTP + 0.0079397 FAD + 0.0079397 Fe2+ + 0.0079397 Fe3+ + 0.26101 L-glutamine + 0.26101 L-glutamate(1-) + 0.40933 Glycine + 0.0018061 glycerol teichoic acid (n=45), linked, unsubstituted + 0.0018061 glycerol teichoic acid (n=45), linked, D-ala substituted + 0.0018061 glycerol teichoic acid (n=45), linked, glucose substituted + 0.0079397 Reduced glutathione + 0.042403 GTP + 41.257 H+ + 0.081948 L-histidine + 0.0018061 Isoheptadecanoyllipoteichoic acid (n=24), linked, unsubstituted + 0.0018061 Isoheptadecanoyllipoteichoic acid (n=24), linked, N-acetyl-D-glucosamine + 0.0018061 Isoheptadecanoyllipoteichoic acid (n=24), linked, D-alanine substituted + 0.0018061 Isoheptadecanoyllipoteichoic acid (n=24), linked, glucose substituted + 0.27043 L-isoleucine + 0.0079397 potassium + 0.34746 L-leucine + 0.3237 L-lysinium(1+) + 0.1135 L-methionine + 0.0079397 magnesium + 0.0079397 Mn2+ + 0.0079397 Menaquinone 8 + 0.0079397 NAD+ + 0.0079397 NADP+ + 0.0085871 phosphatidylethanolamine (dioctadecanoyl, n-C18:0) + 0.0085871 Phosphatidylethanolamine (14-methyl-hexadecanoyl, anteiso-C17) + 0.0085871 Phosphatidylethanolamine (15-methyl-hexadecanoyl, iso-C17) + 0.0085871 Phosphatidylglycerol (dioctadecanoyl, n-C18:0) + 0.0085871 Phosphatidylglycerol (14-methyl-hexadecanoyl, anteiso-C17) + 0.0085871 Phosphatidylglycerol (15-methyl-hexadecanoyl, iso-C17) + 0.17619 L-phenylalanine + 0.0079397 Protoheme + 0.16103 L-proline + Protein biosynthesis + 0.0079397 Putrescine + 0.0079397 Pyridoxal 5-phosphate + 0.0079397 Ubiquinone-8 + 0.0079397 Riboflavin + RNA transcription + 0.21675 L-serine + 0.0079397 Siroheme + 0.0079397 sulfate + 0.0079397 Spermidine + 0.0018061 Stearoyllipoteichoic acid (n=24), linked, unsubstituted + 0.0018061 Stearoyllipoteichoic acid (n=24), linked, N-acetyl-D-glucosamine + 0.0018061 Stearoyllipoteichoic acid (n=24), linked, D-alanine substituted + 0.0018061 Stearoyllipoteichoic acid (n=24), linked, glucose substituted + 0.0018061 minor teichoic acid (acetylgalactosamine glucose phosphate, n=30) + 0.0079397 5,6,7,8-Tetrahydrofolate + 0.0079397 Thiamine diphosphate + 0.18684 L-threonine + 0.054496 L-tryptophan + 0.11104 L-tyrosine + 0.0018061 Undecaprenyl diphosphate + 0.028225 UTP + 0.30772 L-valine + 0.0079397 Zinc => 0.0072242 Peptidoglycan polymer (n-1 subunits) + 41.257 ADP + 0.0079397 apoprotein + Produced biomass + 0.0079397 Cobinamide + 0.0079397 5,6-Dimethylbenzimidazole + 45.354 H2O + 41.2491 phosphate + 0.18491 Diphosphate in the cytosol. biomass001, no gene assigned.